Acidaminococcus fermentans DSM 20731 (cgj-tang/MAMBO_MCMC_run): Cofactor and Prosthetic Group Biosynthesis
Organism: Acidaminococcus fermentans DSM 20731
76 reactions and 63 genes.
The model file names no subsystems; reactions are grouped by the subsystem or pathway that their identifiers have in BiGG, VMH, KEGG or MetaCyc, so a group may be only a fragment of its pathway.

1. acyl-carrier protein synthase, EC 2.7.8.7
   apoprotein + CoA => acyl carrier protein + H+ + adenosine 3',5'-bismonophosphate(4-)  (cytosol)
   Genes: g.2555.peg.248 [g50]

2. 4-amino-4-deoxychorismate synthase, EC 2.6.1.85
   chorismate + L-glutamine => 4-amino-4-deoxychorismate + L-glutamate(1-)  (cytosol)
   Genes: 591001.3.peg.297 [g51]

3. 4-aminobenzoate synthase, EC 4.1.3.38
   4-amino-4-deoxychorismate => 4-Aminobenzoate + H+ + pyruvate  (cytosol)
   Genes: 591001.3.peg.297 [g51]

4. dihydropteroate synthase, EC 2.5.1.15
   4-Aminobenzoate + 6-hydroxymethyl-dihydropterin pyrophosphate => Dihydropteroate + Diphosphate  (cytosol)
   Genes: 591001.3.peg.1198 [g172]

5. dihydrofolate synthase, EC 6.3.2.12
   ATP + Dihydropteroate + L-glutamate(1-) => ADP + 7,8-Dihydrofolate + H+ + phosphate  (cytosol)
   Genes: 591001.3.peg.423 [g173]

6. dihydrofolate reductase, EC 1.5.1.3
   7,8-Dihydrofolate + H+ + NADPH <=> NADP+ + 5,6,7,8-Tetrahydrofolate  (cytosol)
   Genes: 591001.3.peg.1198 [g172]

7. 1-deoxy-D-xylulose 5-phosphate synthase, EC 4.1.3.37
   Glyceraldehyde 3-phosphate + H+ + pyruvate => CO2 + 1-deoxy-D-xylulose 5-phosphate  (cytosol)
   Genes: 591001.3.peg.1553 [g195] or 591001.3.peg.875 [g196]

8. thiazole phosphate synthesis
   ATP + L-cysteine + 1-deoxy-D-xylulose 5-phosphate + L-tyrosine => 4-Hydroxy-benzyl alcohol + 4-Methyl-5-(2-phosphoethyl)-thiazole + L-alanine + AMP + CO2 + H2O + H+ + Diphosphate  (cytosol)
   Genes: Unknown [g11] and Unknown [g11] and Unknown [g11] and Unknown [g11] and (g.2555.peg.792 [g486] or g.2555.peg.1027 [g487]) and Unknown [g11]

9. thiamine-phosphate diphosphorylase, EC 2.5.1.3
   2-Methyl-4-amino-5-hydroxymethylpyrimidine diphosphate + 4-Methyl-5-(2-phosphoethyl)-thiazole + H+ => Diphosphate + Thiamin monophosphate  (cytosol)
   Genes: 591001.3.peg.491 [g490]

10. Glutamyl-tRNA synthetase, EC 6.1.1.17
   ATP + L-glutamate(1-) + tRNA (Glu) => AMP + L-Glutamyl-tRNA(Glu) + Diphosphate  (cytosol)
   Genes: g.2555.peg.1616 [g271] or g.2555.peg.1269 [g272]

11. O-Phospho-4-hydroxy-L-threonine:2-oxoglutarate aminotransferase, EC 2.6.1.52
   L-glutamate(1-) + 2-Oxo-3-hydroxy-4-phosphobutanoate <=> 2-Oxoglutarate + O-Phospho-4-hydroxy-L-threonine  (cytosol)
   Genes: 591001.3.peg.236 [g385]

12. 4-Hydroxy-L-threonine synthase, EC 4.2.3.1
   H2O + O-Phospho-4-hydroxy-L-threonine => 4-Hydroxy-L-threonine + phosphate  (cytosol)
   Genes: g.2555.peg.169 [g17]

13. adenosylmethionine-8-amino-7-oxononanoate transaminase, EC 2.6.1.62
   8-Amino-7-oxononanoate + S-Adenosyl-L-methionine <=> S-Adenosyl-4-methylthio-2-oxobutanoate + 7,8-Diaminononanoate  (cytosol)
   Genes: 591001.3.peg.60 [g83]

14. dethiobiotin synthase, EC 6.3.3.3
   ATP + CO2 + 7,8-Diaminononanoate => ADP + Dethiobiotin + 3 H+ + phosphate  (cytosol)
   Genes: 591001.3.peg.59 [g165]

15. Biotin synthase, EC 2.8.1.6
   S-Adenosyl-L-methionine + Dethiobiotin + Sulfur => Biotin + 5-Deoxyadenosine + H+ + L-methionine  (cytosol)
   Genes: 591001.3.peg.1520 [g125]

16. 4-amino-2-methyl-5-phosphomethylpyrimidine synthetase
   5-amino-1-(5-phospho-D-ribosyl)imidazole + H2O + NAD+ => 4-Amino-2-methyl-5-phosphomethylpyrimidine + 2 Formate + 3 H+ + NADH  (cytosol)
   Genes: 591001.3.peg.517 [g84]

17. phosphomethylpyrimidine kinase, EC 2.7.4.7
   4-Amino-2-methyl-5-phosphomethylpyrimidine + ATP => 2-Methyl-4-amino-5-hydroxymethylpyrimidine diphosphate + ADP  (cytosol)
   Genes: 591001.3.peg.490 [g301]

18. aspartate 1-decarboxylase, EC 4.1.1.15
   L-aspartate(1-) + H+ => beta-alanine + CO2  (cytosol)

19. pantothenate synthase, EC 6.3.2.1
   beta-alanine + ATP + (R)-Pantoate => AMP + H+ + (R)-Pantothenate + Diphosphate  (cytosol)
   Genes: 591001.3.peg.798 [g397]

20. pantothenate kinase, EC 2.7.1.33
   ATP + (R)-Pantothenate => D-4'-Phosphopantothenate + ADP + H+  (cytosol)
   Genes: 591001.3.peg.1577 [g423]

21. L-aspartate oxidase, EC 1.4.3.16
   L-aspartate(1-) + Fumarate => H+ + Iminoaspartate + Succinate  (cytosol)

22. quinolinate synthase, EC 4.1.99.-
   Dihydroxyacetone phosphate + Iminoaspartate => 2 H2O + phosphate + quinolinate(2-)  (cytosol)
   Genes: 591001.3.peg.956 [g451]

23. nicotinate-nucleotide diphosphorylase (carboxylating), EC 2.4.2.19
   2 H+ + 5-Phospho-alpha-D-ribose 1-diphosphate + quinolinate(2-) => CO2 + Nicotinate D-ribonucleotide + Diphosphate  (cytosol)
   Genes: 591001.3.peg.958 [g377]

24. Nicotinate-nucleotide dimethylbenzimidazole phosphoribosyltransferase, EC 2.4.2.21
   5,6-Dimethylbenzimidazole + Nicotinate D-ribonucleotide => N1-(5-Phospho-alpha-D-ribosyl)-5,6-dimethylbenzimidazole + H+ + Nicotinate  (cytosol)
   Genes: Unknown [g11]

25. alpha-ribazole 5-phosphate phosphatase, EC 3.1.3.-
   N1-(5-Phospho-alpha-D-ribosyl)-5,6-dimethylbenzimidazole + H2O => phosphate + N1-(alpha-D-ribosyl)-5,6-dimethylbenzimidazole  (cytosol)
   Genes: Unknown [g11]

26. Adenosylcobalamin 5-phosphate synthase, EC 3.1.3.73
   Adenosine-GDP-cobinamide + N1-(alpha-D-ribosyl)-5,6-dimethylbenzimidazole => Adenosylcobalamin + GMP + H+  (cytosol)
   Genes: Unknown [g11]

27. L-aspartate oxidase, EC 1.4.3.16
   L-aspartate(1-) + O2 => Hydrogen peroxide + H+ + Iminoaspartate  (cytosol)
   Genes: g.2555.peg.2052 [g96]

28. Cobinamide adenyltransferase, EC 2.5.1.17
   ATP + Cobinamide + H+ <=> Adenosyl cobinamide + triphosphate(5-)  (cytosol)
   Genes: Unknown [g11]

29. Adenosyl cobinamide kinase, EC 2.7.1.156
   Adenosyl cobinamide + ATP => Adenosyl cobinamide phosphate + ADP + H+  (cytosol)
   Genes: Unknown [g11]

30. Adenosyl cobinamide phosphate guanyltransferase, EC 2.7.1.156
   Adenosyl cobinamide phosphate + GTP + H+ => Adenosine-GDP-cobinamide + Diphosphate  (cytosol)
   Genes: Unknown [g11]

31. coproporphyrinogen oxidase (O2 required), EC 1.3.3.3
   Coproporphyrinogen III + 2 H+ + O2 => 2 CO2 + 2 H2O + Protoporphyrinogen IX  (cytosol)
   Genes: g.2555.peg.1600 [g146]

32. 3,4-Dihydroxy-2-butanone-4-phosphate synthase, EC 4.1.99.12
   D-ribulose 5-phosphate(2-) => 3,4-dihydroxy-2-butanone 4-phosphate + Formate + H+  (cytosol)
   Genes: 591001.3.peg.376 [g164]

33. riboflavin synthase, EC 2.5.1.9
   4-(1-D-Ribitylamino)-5-aminouracil + 3,4-dihydroxy-2-butanone 4-phosphate => 6,7-Dimethyl-8-(1-D-ribityl)lumazine + 2 H2O + phosphate  (cytosol)
   Genes: 591001.3.peg.377 [g453]

34. riboflavin synthase, EC 2.5.1.9
   2 6,7-Dimethyl-8-(1-D-ribityl)lumazine => 4-(1-D-Ribitylamino)-5-aminouracil + Riboflavin  (cytosol)
   Genes: 591001.3.peg.375 [g454]

35. flavin reductase (NAD), EC 1.5.1.36, 1.5.1.41
   H+ + NADH + Riboflavin => NAD+ + Reduced riboflavin  (cytosol)
   Genes: g.2555.peg.236 [g155]

36. riboflavin kinase, EC 2.7.1.26
   ATP + Riboflavin => ADP + FMN + H+  (cytosol)
   Genes: 591001.3.peg.1329 [g217]

37. FMN adenylyltransferase, EC 2.7.7.2
   ATP + FMN + H+ => FAD + Diphosphate  (cytosol)
   Genes: 591001.3.peg.1329 [g217]

38. dephospho-CoA kinase, EC 2.7.1.24
   ATP + Dephospho-CoA => ADP + CoA + H+  (cytosol)
   Genes: 591001.3.peg.471 [g188]

39. Erythrose 4-phosphate dehydrogenase, EC 1.2.1.72
   D-Erythrose 4-phosphate + H2O + NAD+ <=> 4-Phospho-D-erythronate + 2 H+ + NADH  (cytosol)
   Genes: 591001.3.peg.960 [g198]

40. Erythronate 4-phosphate (4per) dehydrogenase, EC 1.1.1.290
   4-Phospho-D-erythronate + NAD+ <=> H+ + NADH + 2-Oxo-3-hydroxy-4-phosphobutanoate  (cytosol)
   Genes: 591001.3.peg.1503 [g400] or 591001.3.peg.2025 [g401] or 591001.3.peg.2030 [g402] or 591001.3.peg.71 [g403] or 591001.3.peg.76 [g404]

41. FAD reductase, EC 1.5.1.36, 1.5.1.37, 1.5.1.45
   FAD + H+ + NADH => FADH2 + NAD+  (cytosol)
   Genes: g.2555.peg.309 [g210]

42. GTP cyclohydrolase I, EC 3.5.4.16
   GTP + H2O => 7,8-dihydroneopterin 3'-triphosphate(4-) + Formate + H+  (cytosol)
   Genes: 591001.3.peg.1199 [g284]

43. GTP cyclohydrolase II (25drapp), EC 3.5.4.25
   GTP + 3 H2O => 2,5-Diamino-6-(ribosylamino)-4-(3H)-pyrimidinone 5-phosphate + Formate + 2 H+ + Diphosphate  (cytosol)
   Genes: 591001.3.peg.376 [g164]

44. diaminohydroxyphosphoribosylaminopryrimidine deaminase (25drapp), EC 3.5.4.26
   2,5-Diamino-6-(ribosylamino)-4-(3H)-pyrimidinone 5-phosphate + H2O + H+ => 5-Amino-6-(5-phosphoribosylamino)uracil + Ammonium  (cytosol)
   Genes: 591001.3.peg.374 [g87]

45. 5-amino-6-(5-phosphoribosylamino)uracil reductase, EC 1.1.1.193
   5-Amino-6-(5-phosphoribosylamino)uracil + H+ + NADPH => 5-Amino-6-(5-phosphoribitylamino)uracil + NADP+  (cytosol)
   Genes: 591001.3.peg.374 [g87]

46. GTP diphosphokinase, EC 2.7.6.5
   ATP + GTP => AMP + Guanosine 3-diphosphate 5-triphosphate + H+  (cytosol)
   Genes: g.2555.peg.957 [g286] or g.2555.peg.2071 [g287]

47. hydroxyethylthiazole kinase, EC 2.7.1.50
   4-Methyl-5-(2-hydroxyethyl)-thiazole + ATP => 4-Methyl-5-(2-phosphoethyl)-thiazole + ADP + H+  (cytosol)
   Genes: g.2555.peg.1414 [g293]

48. hydroxymethylbilane synthase, EC 4.3.1.8
   H2O + 4 Porphobilinogen => Hydroxymethylbilane + 4 Ammonium  (cytosol)
   Genes: g.2555.peg.1978 [g300]

49. hydroxymethylpyrimidine kinase (ATP), EC 2.7.1.49
   4-Amino-5-hydroxymethyl-2-methylpyrimidine + ATP => 4-Amino-2-methyl-5-phosphomethylpyrimidine + ADP + H+  (cytosol)
   Genes: 591001.3.peg.490 [g301]

50. 6-hydroxymethyl-dihydropterin pyrophosphokinase, EC 2.7.6.3
   6-hydroxymethyl dihydropterin + ATP => 6-hydroxymethyl-dihydropterin pyrophosphate + AMP + H+  (cytosol)
   Genes: 591001.3.peg.1197 [g303]

51. 2-C-methyl-D-erythritol 4-phosphate cytidylyltransferase, EC 2.7.7.60
   2-C-methyl-D-erythritol 4-phosphate + CTP + H+ => 4-(cytidine 5-diphospho)-2-C-methyl-D-erythritol + Diphosphate  (cytosol)
   Genes: g.2555.peg.1540 [g350]

52. 4-(cytidine 5-diphospho)-2-C-methyl-D-erythritol kinase, EC 2.7.1.148
   4-(cytidine 5-diphospho)-2-C-methyl-D-erythritol + ATP => 2-phospho-4-(cytidine 5-diphospho)-2-C-methyl-D-erythritol + ADP + H+  (cytosol)
   Genes: g.2555.peg.528 [g137]

53. 2-C-methyl-D-erythritol 2,4-cyclodiphosphate synthase, EC 4.6.1.12
   2-phospho-4-(cytidine 5-diphospho)-2-C-methyl-D-erythritol => 2-C-methyl-D-erythritol 2,4-cyclodiphosphate + CMP  (cytosol)
   Genes: g.2555.peg.1540 [g350]

54. 2C-methyl-D-erythritol 2,4 cyclodiphosphate dehydratase, EC 1.17.7.1
   2-C-methyl-D-erythritol 2,4-cyclodiphosphate + NADH => 1-hydroxy-2-methyl-2-(E)-butenyl 4-diphosphate + H2O + NAD+  (cytosol)
   Genes: g.2555.peg.237 [g349]

55. 1-hydroxy-2-methyl-2-(E)-butenyl 4-diphosphate reductase (dmpp), EC 1.17.1.2
   1-hydroxy-2-methyl-2-(E)-butenyl 4-diphosphate + H+ + NADH => Dimethylallyl diphosphate + H2O + NAD+  (cytosol)
   Genes: g.2555.peg.365 [g187]

56. dimethylallyltranstransferase, EC 2.5.1.1
   Dimethylallyl diphosphate + Isopentenyl diphosphate => Geranyl diphosphate + Diphosphate  (cytosol)
   Genes: Unknown [g11] and Unknown [g11] and g.2555.peg.1018 [g186] and Unknown [g11]

57. geranyltranstransferase, EC 2.5.1.10
   Geranyl diphosphate + Isopentenyl diphosphate => Farnesyl diphosphate + Diphosphate  (cytosol)
   Genes: (Unknown [g11] and Unknown [g11] and Unknown [g11] and g.2555.peg.1018 [g186]) or g.2555.peg.1018 [g186]

58. Undecaprenyl diphosphate synthase, EC 2.5.1.31
   Farnesyl diphosphate + 8 Isopentenyl diphosphate => 8 Diphosphate + Undecaprenyl diphosphate  (cytosol)
   Genes: g.2555.peg.581 [g225]

59. isopentenyl-diphosphate D-isomerase, EC 5.3.3.2
   Isopentenyl diphosphate <=> Dimethylallyl diphosphate  (cytosol)
   Genes: g.2555.peg.295 [g326]

60. 1-hydroxy-2-methyl-2-(E)-butenyl 4-diphosphate reductase (ipdp), EC 1.17.1.2
   1-hydroxy-2-methyl-2-(E)-butenyl 4-diphosphate + H+ + NADH => H2O + Isopentenyl diphosphate + NAD+  (cytosol)
   Genes: g.2555.peg.365 [g187]

61. 3-methyl-2-oxobutanoate hydroxymethyltransferase, EC 2.1.2.11
   3-methyl-2-oxobutanoate + H2O + 5,10-Methylenetetrahydrofolate => 2-Dehydropantoate + 5,6,7,8-Tetrahydrofolate  (cytosol)
   Genes: g.2555.peg.740 [g5] or g.2555.peg.102 [g4]

62. NAD kinase, EC 2.7.1.23
   ATP + NAD+ => ADP + H+ + NADP+  (cytosol)
   Genes: g.2555.peg.1517 [g368]

63. NAD nucleosidase, EC 3.2.2.5
   H2O + NAD+ => ADPribose + H+ + Nicotinamide  (cytosol)

64. nicotinamidase, EC 3.5.1.19
   H2O + Nicotinamide => Nicotinate + Ammonium  (cytosol)
   Genes: g.2555.peg.986 [g367]

65. NAD synthase (nh3), EC 6.3.1.5
   ATP + Deamino-NAD+ + Ammonium => AMP + H+ + NAD+ + Diphosphate  (cytosol)
   Genes: 591001.3.peg.1517 [g369]

66. nicotinamide-nucleotide adenylyltransferase, EC 2.7.7.1
   ATP + H+ + NMN => NAD+ + Diphosphate  (cytosol)
   Genes: g.2555.peg.888 [g374]

67. 2-octaprenyl-6-methoxyphenol hydroxylase (anaerobic), EC 1.14.13.-
   2-Octaprenyl-6-methoxyphenol + 2 ATP + 3 H2O + NAD+ => 2-Octaprenyl-6-methoxy-1,4-benzoquinol + 2 ADP + 3 H+ + NADH + 2 phosphate  (cytosol)

68. 2-Octaprenyl-6-methoxy-benzoquinol methylase, EC 2.1.1.201
   2-Octaprenyl-6-methoxy-1,4-benzoquinol + S-Adenosyl-L-methionine => 2-Octaprenyl-3-methyl-6-methoxy- 1,4-benzoquinol + S-Adenosyl-L-homocysteine + H+  (cytosol)

69. 2-Octaprenyl-3-methyl-6-methoxy-1,4-benzoquinol hydroxylase (anaerobic), EC 1.14.13.-
   2-Octaprenyl-3-methyl-6-methoxy- 1,4-benzoquinol + 2 ATP + 3 H2O + NAD+ => 2-Octaprenyl-3-methyl-5-hydroxy-6-methoxy-1,4-benzoquinol + 2 ADP + 3 H+ + NADH + 2 phosphate  (cytosol)

70. 3-Dimethylubiquinonol 3-methyltransferase, EC 2.1.1.64
   2-Octaprenyl-3-methyl-5-hydroxy-6-methoxy-1,4-benzoquinol + S-Adenosyl-L-methionine => S-Adenosyl-L-homocysteine + H+ + Ubiquinol-8  (cytosol)

71. 2-Octaprenylphenol hydroxylase (anaerobic)
   2-Octaprenylphenol + 2 ATP + 3 H2O + NAD+ => 2-Octaprenyl-6-hydroxyphenol + 2 ADP + 3 H+ + NADH + 2 phosphate  (cytosol)

72. phosphopantothenoylcysteine decarboxylase, EC 4.1.1.36
   N-((R)-4-Phosphopantothenoyl)-L-cysteine + H+ => CO2 + Pantetheine 4'-phosphate  (cytosol)
   Genes: 591001.3.peg.1397 [g427]

73. guanosine-3,5-bis(diphosphate) 3-diphosphatase, EC 3.1.7.2
   H2O + Guanosine 3,5-bis(diphosphate) => GDP + Diphosphate  (cytosol)
   Genes: g.2555.peg.2038 [g429]

74. pyridoxamine kinase, EC 4.2.3.12
   ATP + Pyridoxamine => ADP + H+ + Pyridoxamine 5'-phosphate  (cytosol)
   Genes: g.2555.peg.1394 [g278] or g.2555.peg.63 [g447]

75. pyridoxal kinase, EC 1.4.3.6
   ATP + Pyridoxal => ADP + H+ + Pyridoxal 5'-phosphate  (cytosol)
   Genes: 591001.3.peg.816 [g448]

76. pyridoxine kinase, EC 3.4.2.1
   ATP + Pyridoxine => ADP + H+ + Pyridoxine 5'-phosphate  (cytosol)
   Genes: g.2555.peg.1394 [g278] or g.2555.peg.63 [g447]